Organism: Rattus norvegicus
Category: Metabolic

Description:
A triglyceride (TG, triacylglycerol, TAG, or triacylglyceride) is an ester derived from glycerol and three fatty acids. Triglycerides are the main constituents of body fat in humans and other animals, as well as vegetable fat. They are also present in the blood to enable the bidirectional transference of adipose fat and blood glucose from the liver, and are a major component of human skin oils (Wikipedia). De novo biosynthesis of triglycerides is also known as the phosphatidic acid pathway, and it is mainly associated with the liver and adipose tissue. All membrane-localized enzymes are coloured dark green in the image. First, dihydroxyacetone phosphate (or glycerone phosphate) from glycolysis is used by the cytosolic enzyme glycerol-3-phosphate dehydrogenase [NAD(+)] to synthesize sn-glycerol 3-phosphate. Second, the mitochondrial outer membrane enzyme glycerol-3-phosphate acyltransferase esterifies an acyl-group to the sn-1 position of sn-glycerol 3-phosphate to form 1-acyl-sn-glycerol 3-phosphate (lysophosphatidic acid or LPA). The next three steps are localized to the endoplasmic reticulum membrane. The enzyme 1-acyl-sn-glycerol-3-phosphate acyltransferase converts LPA into phosphatidic acid (1,2-diacyl-sn-glycerol 3-phosphate) by esterifying an acyl-group to the sn-2 position of the glycerol backbone. Next, magnesium-dependent phosphatidate phosphatase catalyzes the conversion of phosphatidic acid into diacylglycerol. Last, the enzyme diacylglycerol O-acyltransferase synthesizes triacylglycerol from diacylglycerol and a fatty acyl-CoA.

Reactions and transport:
1. NADH + Dihydroxyacetone phosphate + Hydrogen Ion => NAD + Glycerol 3-phosphate; catalysed by Glycerol-3-phosphate dehydrogenase [NAD(+)], cytoplasmic (Gpd1l)
2. Glycerol 3-phosphate + Stearidonoyl-CoA => Coenzyme A + LPA(18:4(6Z,9Z,12Z,15Z)/0:0); catalysed by Glycerol-3-phosphate acyltransferase 2, mitochondrial (Gpat2)
3. Transport: LPA(18:4(6Z,9Z,12Z,15Z)/0:0) [Mitochondrial Outer Membrane] => LPA(18:4(6Z,9Z,12Z,15Z)/0:0) [Endoplasmic Reticulum Membrane]
4. Dihomo-gamma-Linolenoyl-CoA + LPA(18:4(6Z,9Z,12Z,15Z)/0:0) => Coenzyme A + PA(18:4(6Z,9Z,12Z,15Z)/20:3(8Z,11Z,14Z)); catalysed by 1-acylglycerol-3-phosphate O-acyltransferase 1
5. Water + PA(18:4(6Z,9Z,12Z,15Z)/20:3(8Z,11Z,14Z)) => DG(18:4(6Z,9Z,12Z,15Z)/20:3(8Z,11Z,14Z)/0:0) + Phosphate; catalysed by Lipin 2
6. Tetracosanoyl-CoA + DG(18:4(6Z,9Z,12Z,15Z)/20:3(8Z,11Z,14Z)/0:0) => Coenzyme A + TG(18:4(6Z,9Z,12Z,15Z)/20:3(8Z,11Z,14Z)/24:0); catalysed by Diacylglycerol O-acyltransferase (Dgat1)

Linked pathways:
Glycolysis via Dihydroxyacetone phosphate

Proteins:
Glycerol-3-phosphate dehydrogenase [NAD(+)] (Gpd1l, D3ZAP9); Glycerol-3-phosphate acyltransferase 2, mitochondrial (Gpat2, D3ZI76); 1-acylglycerol-3-phosphate O-acyltransferase 1; Lipin 2; Diacylglycerol O-acyltransferase 1 (Dgat1, Q9ERM3)

Metabolites:
Coenzyme A; DG(18:4(6Z,9Z,12Z,15Z)/20:3(8Z,11Z,14Z)/0:0); Dihomo-gamma-Linolenoyl-CoA; Dihydroxyacetone phosphate; Glycerol 3-phosphate; Hydrogen Ion; LPA(18:4(6Z,9Z,12Z,15Z)/0:0); NAD; NADH; PA(18:4(6Z,9Z,12Z,15Z)/20:3(8Z,11Z,14Z)); Phosphate; Stearidonoyl-CoA; TG(18:4(6Z,9Z,12Z,15Z)/20:3(8Z,11Z,14Z)/24:0); Tetracosanoyl-CoA; Water

Pathway: De Novo Triacylglycerol Biosynthesis TG(18:4(6Z,9Z,12Z,15Z)/20:3(8Z,11Z,14Z)/24:0) (SMP0091376, PW092396)